De Novo Triacylglycerol Biosynthesis TG(15:0/22:4(7Z,10Z,13Z,16Z)/16:0) (SMP0151656)

Organism: Bos taurus
Category: Metabolite Pathway / Metabolic
Propagated by homology from SMP0017407

Description
A triglyceride (TG, triacylglycerol, TAG, or triacylglyceride) is an ester derived from glycerol and three fatty acids. Triglycerides are the main constituents of body fat in humans and other animals, as well as vegetable fat. They are also present in the blood to enable the bidirectional transference of adipose fat and blood glucose from the liver, and are a major component of human skin oils. (Wikipedia) De novo biosynthesis of triglycerides is also known as the phosphatidic acid pathway, and it is mainly associated with the liver and adipose tissue. All membrane-localized enzymes are coloured dark green in the image. First, dihydroxyacetone phosphate (or glycerone phosphate) from glycolysis is used by the cytosolic enzyme glycerol-3-phosphate dehydrogenase [NAD(+)] to synthesize sn-glycerol 3-phosphate. Second, the mitochondrial outer membrane enzyme glycerol-3-phosphate acyltransferase esterifies an acyl-group to the sn-1 position of sn-glycerol 3-phosphate to form 1-acyl-sn-glycerol 3-phosphate (lysophosphatidic acid or LPA). The next three steps are localized to the endoplasmic reticulum membrane. The enzyme 1-acyl-sn-glycerol-3-phosphate acyltransferase converts LPA into phosphatidic acid (1,2-diacyl-sn-glycerol 3-phosphate) by esterifying an acyl-group to the sn-2 position of the glycerol backbone. Next, magnesium-dependent phosphatidate phosphatase catalyzes the conversion of phosphatidic acid into diacylglycerol. Last, the enzyme diacylglycerol O-acyltransferase synthesizes triacylglycerol from diacylglycerol and a fatty acyl-CoA.

Proteins
Glycerol-3-phosphate dehydrogenase [NAD(+)], cytoplasmic (GPD1, Q5EA88)

Metabolites
Adrenoyl-CoA; Coenzyme A; DG(15:0/22:4(7Z,10Z,13Z,16Z)/0:0); Dihydroxyacetone phosphate; Glycerol 3-phosphate; Hydrogen Ion; LysoPA(15:0/0:0); NAD; NADH; PA(15:0/22:4(7Z,10Z,13Z,16Z)); Pentadecanoyl-CoA; Phosphate; TG(15:0/22:4(7Z,10Z,13Z,16Z)/16:0); Water

Reactions among these elements
1. Dihydroxyacetone phosphate + NADH => Glycerol 3-phosphate + NAD; catalyst: Glycerol-3-phosphate dehydrogenase [NAD(+)], cytoplasmic (GPD1)
2. Pentadecanoyl-CoA + Glycerol 3-phosphate => Coenzyme A + LysoPA(15:0/0:0); catalyst: Glycerol-3-phosphate acyltransferase (GNPAT), glycerol-3-phosphate acyltransferase
3. LysoPA(15:0/0:0) + Adrenoyl-CoA => Coenzyme A + PA(15:0/22:4(7Z,10Z,13Z,16Z)); catalyst: 1-Acyl-sn-glycerol-3-phosphate acyltransferase (AGPAT1)
4. PA(15:0/22:4(7Z,10Z,13Z,16Z)) + Water => DG(15:0/22:4(7Z,10Z,13Z,16Z)/0:0) + Phosphate; catalyst: Phosphatidate phosphatase

References
PMID 16305752, PMID 16276094, PMID 11860120, PMID 19393038, PMID 11827942, PMID 12077321